One subsystem of 571.376 (emmamglass/ProbioticsAndWomensHealth), a genome-scale metabolic model of Klebsiella oxytoca: 15 reactions and 30 genes.
The model file names no subsystems; reactions are grouped by the subsystem or pathway that their identifiers have in BiGG, VMH, KEGG or MetaCyc, so a group may be only a fragment of its pathway.
Gene identifiers with a prefix, such as kox:KOX_10870, appear to be sequence matches in KEGG and can belong to other species.

1. Acetolactate Synthase, EC 2.2.1.6
   2 Pyruvate + H+ -> ALCTT + CO2  (cytosol)
   Genes: kox:KOX_10870 or koc:AB185_11495 or kox:KOX_10865 or koc:AB185_06330 or rub:GBA63_11955 or koc:AB185_19445 or msa:Mycsm_04004 or koe:A225_0134 or klw:DA718_00430 or koe:A225_5759

2. 2,3-Dihydroxy-3-Methylbutanoate:Nadp+ Oxidoreductase (Isomerizing), EC 1.1.1.86
   NADPH + H+ + ALCTT <-> NADP + 2,3-Dihydroxy-isovalerate  (cytosol)
   Genes: kox:KOX_07475

3. 2,3-Dihydroxy-3-methylbutanoate hydro-lyase, EC 4.2.1.9
   2,3-Dihydroxy-isovalerate -> H2O + 3-Methyl-2-oxobutanoate  (cytosol)
   Genes: koc:AB185_06315

4. 3-CH3-2-OXOBUTANOATE-OH-CH3-XFER-RXN, EC 2.1.2.11
   H2O + 3-Methyl-2-oxobutanoate + 5-10-Methylenetetrahydrofolate <-> 2-Dehydropantoate + Tetrahydrofolate  (cytosol)
   Genes: kox:KOX_11215

5. (R)-Pantoate:NADP+ 2-oxidoreductase, EC 1.1.1.169
   Pantoate + NADP <-> NADPH + H+ + 2-Dehydropantoate  (cytosol)
   Genes: sdz:Asd1617_00381 or kox:KOX_12630 or kom:HR38_19180 or sea:SeAg_B2735

6. ATP:pantothenate 4'-phosphotransferase, EC 2.7.1.33, 2.7.1.34
   Pantetheine + ATP <-> Phosphopantetheine + ADP + H+  (cytosol)
   Genes: kox:KOX_07870

7. [Acyl-carrier-protein] 4'-pantetheine-phosphohydrolase, EC 3.1.4.14
   H2O + ACP <-> apo-ACP + 2 H+ + Phosphopantetheine  (cytosol)
   Genes: koc:AB185_29760

8. Dephospho-CoA nucleotidohydrolase, EC 3.6.1.9
   H2O + Dephospho-CoA <-> AMP + 2 H+ + Phosphopantetheine  (cytosol)
   Genes: kox:KOX_01150

9. Pantetheine-Phosphate Adenylyltransferase, EC 2.7.7.3
   ATP + Phosphopantetheine -> PPi + Dephospho-CoA  (cytosol)
   Genes: kox:KOX_05925

10. Dephospho-Coa Kinase, EC 2.7.1.24
   Dephospho-CoA + ATP -> ADP + CoA + H+  (cytosol)
   Genes: asu:Asuc_0609 or kox:KOX_10985

11. CoA:apo-[acyl-carrier-protein] pantetheinephosphotransferase, EC 2.7.8.-, 2.7.8.7
   apo-ACP + CoA <-> Adenosine 3-5-bisphosphate + ACP  (cytosol)
   Genes: orb:IPMB12_02670 or ahm:TL08_17625 or nci:NCTC10296_00707 or krd:A3780_01660 or ahg:AHOG_18560 or kox:KOX_27530

12. ATP:pantothenate 4'-phosphotransferase, EC 2.7.1.33
   PAN + ATP <-> 4-phosphopantothenate + ADP + H+  (cytosol)
   Genes: kox:KOX_07870

13. (R)-4'-Phosphopantothenate:L-Cysteine Ligase, EC 6.3.2.5
   4-phosphopantothenate + CTP + L-Cysteine -> PPi + CMP + 2 H+ + (R)-4'-Phosphopantothenoyl-L-cysteine  (cytosol)
   Genes: koe:A225_5660

14. ATP:pantothenate 4'-phosphotransferase, EC 2.7.1.33
   N-Pantothenoylcysteine + ATP <-> (R)-4'-Phosphopantothenoyl-L-cysteine + ADP + H+  (cytosol)
   Genes: kox:KOX_07870

15. N-[(R)-4'-Phosphopantothenoyl]-L-cysteine carboxy-lyase, EC 4.1.1.36
   (R)-4'-Phosphopantothenoyl-L-cysteine + H+ -> CO2 + Phosphopantetheine  (cytosol)
   Genes: koe:A225_5660

Subsystem: Pantothenate and CoA biosynthesis